Starch and sucrose metabolism in Gardnerella vaginalis
Subsystem of 2702.473 (emmamglass/bacterialvaginosis_interactions), a genome-scale metabolic model of Gardnerella vaginalis. It holds 12 reactions and 13 genes.
The model file names no subsystems; reactions are grouped by the subsystem or pathway that their identifiers have in BiGG, VMH, KEGG or MetaCyc, so a group may be only a fragment of its pathway.
The model names genes by KEGG entries, such as gva:HMPREF0424_0251. These are probably homologs, not this organism's own genes.

reaction | equation | compartment | EC | gene rule | PMID
1,4-alpha-D-Glucan:orthophosphate alpha-D-glucosyltransferase | Amylose + Glucose-1-phosphate <=> Starch + Phosphate | cytosol | 2.4.1.1 | gva:HMPREF0424_0251 or gvg:HMPREF0421_21227 or gva:HMPREF0424_0023 or gvh:HMPREF9231_0306 or gva:HMPREF0424_1299 or gva:HMPREF0424_1298 | -
Isomaltose 6-alpha-D-glucanohydrolase | Brachiose + H2O <=> beta-D-Glucose + ALPHA-D-GLUCOSE | cytosol | 3.2.1.10 | gva:HMPREF0424_1332 | -
Cellobiose Glucohydrolase | CELB + H2O <=> 2 beta-D-Glucose | cytosol | 3.2.1.21 | noa:BKM31_32915 | -
1,4-beta-D-Glucan glucohydrolase | Celloheptaose + H2O <=> beta-D-Glucose + Cellohexaose | cytosol | 3.2.1.74 | - | -
1,4-beta-D-Glucan glucohydrolase | Cellohexaose + H2O <=> Cellopentaose + D-Glucose | cytosol | 3.2.1.74 | - | -
D-Glucoside glucohydrolase | D-Glucoside + H2O <=> D-Glucose + ROH | cytosol | 3.2.1.21 | noa:BKM31_32915 | -
1,4-beta-D-Glucan glucohydrolase | Cellopentaose + H2O <=> D-Glucose + Cellotetraose | cytosol | 3.2.1.74 | - | -
maltose glucohydrolase | Maltose + H2O <=> 2 ALPHA-D-GLUCOSE | cytosol | 3.2.1.20 | gwc:GWCH70_0704 | -
R06088 | H2O + Sucrose <=> FRUCTOSE + ALPHA-D-GLUCOSE | cytosol | 3.2.1.20, 3.2.1.26, 3.2.1.48 | gwc:GWCH70_0704 | -
Hexokinase | ATP + FRUCTOSE <=> ADP + H+ + 6-O-phosphonato-beta-D-fructofuranose | cytosol | 2.7.1.1, 2.7.1.4 | gva:HMPREF0424_0462 | -
beta-D-Glucose 1-phosphate 1,6-phosphomutase | beta-D-Glucose 1-phosphate <=> beta-D-Glucose 6-phosphate | cytosol | 5.4.2.6 | aarg:Aargi30884_05980 or ten:LPB136_00685 | -
Maltose alpha-D-glucosylmutase | Maltose <=> TRHL | cytosol | 5.4.99.16 | gva:HMPREF0424_1294 | -

Genes: gva:HMPREF0424_0251, gvg:HMPREF0421_21227, gva:HMPREF0424_0023, gvh:HMPREF9231_0306, gva:HMPREF0424_1299, gva:HMPREF0424_1298, gva:HMPREF0424_1332, aarg:Aargi30884_05980, ten:LPB136_00685, gwc:GWCH70_0704, noa:BKM31_32915, gva:HMPREF0424_0462, gva:HMPREF0424_1294